Folate transport and metabolism - Hydrogenophaga sp. PAMC20947
KEGG pathway hyc04981
Organism: Hydrogenophaga sp. PAMC20947 (Prokaryotes > Bacteria > Betaproteobacteria > Hydrogenophaga)
Derived from the reference map by orthology, which does not show that the pathway is active here.
Class: Organismal Systems > Digestive system

Genes
  E5678_13640: 5-formyltetrahydrofolate cyclo-ligase [K01934; EC 6.3.3.2]
  E5678_01985: dihydrofolate reductase [K00287; EC 1.5.1.3]
  E5678_02740: serine hydroxymethyltransferase [K00600; EC 2.1.2.1]
  E5678_08630: aminotransferase class I/II-fold pyridoxal phosphate-dependent enzyme [K00600; EC 2.1.2.1]
  E5678_01995: thymidylate synthase [K00560; EC 2.1.1.45]
  metH (E5678_16565): methionine synthase [K00548; EC 2.1.1.13]
  E5678_16655: 5-methyltetrahydrofolate--homocysteine methyltransferase [K00548; EC 2.1.1.13]
